Organism: Saccharomyces cerevisiae
Category: Metabolite Pathway / Metabolic

Steps:
1. Hydrogen Ion + Glycerone phosphate + NADPH => NADP + Glycerol 3-phosphate
2. (2E)-Hexadecenoyl-CoA + Glycerol 3-phosphate => Coenzyme A + 1-palmitoylglycerol 3-phosphate; catalysed by Glycerol-3-phosphate O-acyltransferase (GPT2, SCT1)
3. Palmityl-CoA + 1-palmitoylglycerol 3-phosphate => Coenzyme A + PA(10:0/16:0); catalysed by oleoyl-CoA: lysophosphatidate acyltransferase (LOA1, ALE1, TGL4, SLC1, TGL5)
4. Transport: PA(10:0/16:0) [Mitochondrial Outer Membrane] => PA(10:0/16:0) [Inner Membrane]; transporter: Ups1/Mdm35p heterodimer (UPS1, MDM35)
5. Transport: PA(10:0/16:0) [Endoplasmic Reticulum] => PA(10:0/16:0) [Mitochondrial Outer Membrane]; transporter: ERMES COMPLEX (MMM1, MDM12, MDM10, MDM34)
6. PA(10:0/16:0) + Cytidine triphosphate + Hydrogen Ion => CDP-DG(10:0/16:0) + Pyrophosphate; catalysed by Phosphatidate cytidylyltransferase (CDS1, TAM41); EC 2.7.7.41
7. CDP-DG(10:0/16:0) + Glycerol 3-phosphate => Cytidine monophosphate + PGP(16:0/16:0) + Hydrogen Ion; catalysed by CDP-diacylglycerol--glycerol-3-phosphate 3-phosphatidyltransferase (PGS1); EC 2.7.8.5
8. Water + PGP(16:0/16:0) => PG(16:0/16:0) + Phosphate; catalysed by Phosphatidylglycerophosphatase GEP4, mitochondrial (GEP4); EC 3.1.3.27
9. CDP-DG(18:0/28:1(11Z)) + PG(16:0/16:0) => Cytidine monophosphate + Hydrogen Ion + CL(10:0/16:0/18:0/28:1(11Z)); catalysed by Cardiolipin synthase (CMP-forming) (CRD1); EC 2.7.8.41
10. CL(10:0/16:0/18:0/28:1(11Z)) => CL(10:0/16:0/18:0/28:1(11Z)) (the change is not specified)
11. CL(10:0/16:0/18:0/28:1(11Z)) => 1-MLCL(0:0/10:0/16:0/18:0); catalysed by lipase Cldp1 (CENPK1137D_3078)
12. 1-MLCL(0:0/10:0/16:0/18:0) => 2-MLCL(10:0/16:0/18:0/0:0)
13. 2-MLCL(10:0/16:0/18:0/0:0) => 2-MLCL(10:0/16:0/18:0/0:0) (the change is not specified)
14. 2-MLCL(10:0/16:0/18:0/0:0) => CL(10:0/16:0/18:0/28:1(11Z)); catalysed by transacylase Taz1p (CENPK1137D_1833)

Proteins:
Glycerol-3-phosphate O-acyltransferase 2 (GPT2, P36148); Glycerol-3-phosphate O-acyltransferase 1 (SCT1, P32784); acyl-CoA:lyso-phospholipid acyltransferase (ALE1, Q08548); Probable 1-acyl-sn-glycerol-3-phosphate acyltransferase (SLC1, P33333); Lipase 4 (TGL4, P36165); Lysophosphatidic acid:oleoyl-CoA acyltransferase 1 (LOA1, Q06508); Lipase 5 (TGL5, Q12043); CDP-diacylglycerol--glycerol-3-phosphate 3-phosphatidyltransferase (PGS1, P25578); Phosphatidate cytidylyltransferase, mitochondrial (TAM41, P53230); Phosphatidylglycerophosphatase GEP4, mitochondrial (GEP4, P38812); Protein UPS1, mitochondrial (UPS1, Q05776); Mitochondrial distribution and morphology protein 34 (MDM34, P53083); Phosphatidate cytidylyltransferase (CDS1, P38221); Mitochondrial distribution and morphology protein 35 (MDM35, O60200); Maintenance of mitochondrial morphology protein 1 (MMM1, P41800); Mitochondrial distribution and morphology protein 10 (MDM10, P18409); Mitochondrial distribution and morphology protein 12 (MDM12, Q92328); Cardiolipin synthase (CMP-forming) (CRD1, Q07560); lipase Cldp1 (CENPK1137D_3078, N1P9W4); transacylase Taz1p (CENPK1137D_1833, N1NWI7)

Metabolites:
(2E)-Hexadecenoyl-CoA; 1-MLCL(0:0/10:0/16:0/18:0); 1-palmitoylglycerol 3-phosphate; 2-MLCL(10:0/16:0/18:0/0:0); CDP-DG(10:0/16:0); CDP-DG(18:0/28:1(11Z)); CL(10:0/16:0/18:0/28:1(11Z)); Coenzyme A; Cytidine monophosphate; Cytidine triphosphate; Glycerol 3-phosphate; Glycerone phosphate; Hydrogen Ion; NADP; NADPH; PA(10:0/16:0); PG(16:0/16:0); PGP(16:0/16:0); Palmityl-CoA; Phosphate; Pyrophosphate; Water

Summary:
The biosynthesis of cardiolipin (CL) begins in the endoplasmic reticulum. Glycerone phosphate interacts with an NADPH resulting in the release of NADP and glycerol 3-phosphate. Glycerol 3-phosphate reacts with glycerol-3-phosphate O-acyltransferase resulting in the release of 1-acyl-sn-glycerol 3-phosphate (lysophosphatidic acid or LysoPA). The resulting compound reacts with an acyl-CoA via lysophosphatidate acyltransferase, resulting in the release of a phosphatidic acid (PA or 1,2-diacyl-sn-glycerol 3-phosphate). Phosphatidic acid is transported to the mitochondrial outer membrane. Once in, it gets transported into the mitochondrial inner membrane. The phosphatidic acid reacts with cytidine triphosphate through a phosphatidate cytidyltransferase resulting in the release of a CDP-diacylglycerol (CDP-DG). The resulting compound reacts with a glycerol 3-phosphate through a CDP-diacylglycerol-glycerol-3-phosphate 3-phosphatidyltransferase resulting in the release of cytidine monophosphate and phosphatidylglycerophosphate (PGP). PGP reacts with phosphatidylglycerophosphatase GEP4 resulting in the release of phosphatidylglycerol (PG). PG reacts with a CDP-DG through a cardiolipin synthase resulting in the release of CL and cytidine monophosphate. Cardiolipin remodelling begins with the removal of an acyl chain to form 1-monolysocardiolipin (1-MLCL) via the lipase Cld1p. This is followed by the enzyme Taz1p transferring an acyl chain from a phospholipid (e.g. phosphatidylcholine) to reform cardiolipin.

References:
PMID 8196651, PMID 7961476, PMID 15210723, PMID 7476212, PMID 8789261, PMID 9169874, PMID 11544256, PMID 8196765, PMID 24374639, PMID 7608137, PMID 1332308, PMID 8972579, PMID 8203164

Pathway: Cardiolipin Biosynthesis CL(10:0/16:0/18:0/28:1(11Z)) (SMP0004439, PW005237)